B_fragilis_HM_711 (behzadk/ParaGEM): Murein Recycling
Organism: an organism or community that the file does not name
30 reactions and 16 genes.
The model file names no subsystems; reactions are grouped by the subsystem or pathway that their identifiers have in BiGG, VMH, KEGG or MetaCyc, so a group may be only a fragment of its pathway.

reaction | equation | compartment | EC | gene rule | PMID
D-alanine-D-alanine dipeptidase | D-Alanyl-D-alanine + H2O => 2 D-Alanine | cytosol | 3.4.13.22 | EIY92500_1 | -
D alanine D alanine dipeptidase | D-Alanyl-D-alanine + H2O => 2 D-Alanine | periplasm | 3.4.13.22 | - | -
L-alanyl-gamma-glutamate epimerase | L-alanine-D-glutamate <=> L-alanine-L-glutamate | cytosol | 5.1.1.20 | EIY92414_1 | -
L-alanyl-gamma-L-glutamate peptidase | L-alanine-L-glutamate + H2O => L-Alanine + L-Glutamate | cytosol | 3.4.13.18 | EIY92082_1 or EIY94274_1 | -
Murein D,D-endopeptidase (murein5px4p) (periplasm) | H2O + Two disacharide linked murein units, pentapeptide crosslinked tetrapeptide (A2pm->D-ala) (middle of chain) => Two linked disacharide pentapeptide and tetrapeptide murein units (uncrosslinked, middle of chain) | periplasm | - | EIY92788_1 | -
Murein D,D-endopeptidase (murein4px4px4p) (periplasm) | H2O + Three disacharide linked murein units (tetrapeptide crosslinked tetrapeptide (A2pm->D-ala) & tetrapeptide corsslinked tetrapeptide (A2pm->D-ala)) (middle of chain) => Three disacharide linked murein units (tetrapeptide crosslinked tetrapeptide (A2pm->D-ala), one uncrosslinked tetrapaptide) (middle of chain) | periplasm | - | EIY92788_1 | -
Murein lytic transglycosylase (murein4px4p4p) (periplasm) | Three disacharide linked murein units (tetrapeptide crosslinked tetrapeptide (A2pm->D-ala), one uncrosslinked tetrapaptide) (middle of chain) => N-Acetyl-D-glucosamine(anhydrous)N-Acetylmuramyl-tetrapeptide + Two disacharide linked murein units, tetrapeptide corsslinked tetrapeptide (A2pm->D-ala) (middle of chain) | periplasm | - | EIY92127_1 or EIY94289_1 | -
GlcNAc-anhMurNAc tetrapeptide transport in via proton symport (periplasm) | N-Acetyl-D-glucosamine(anhydrous)N-Acetylmuramyl-tetrapeptide [periplasm] + H+ [periplasm] => N-Acetyl-D-glucosamine(anhydrous)N-Acetylmuramyl-tetrapeptide [cytosol] + H+ [cytosol] | several | - | EIY93648_1 | -
N-Acetyl-D-glucosamine(anhydrous)N-Acetylmuramyl-tetrapeptide amidase | N-Acetyl-D-glucosamine(anhydrous)N-Acetylmuramyl-tetrapeptide + H2O => L-alanine-D-glutamate-meso-2,6-diaminoheptanedioate-D-alanine + N-Acetyl-D-glucosamine(anhydrous)N-Acetylmuramic acid | cytosol | - | EIY91366_1 | -
Tetrapeptide L,D-carboxypeptidase | L-alanine-D-glutamate-meso-2,6-diaminoheptanedioate-D-alanine + H2O => L-alanine-D-glutamate-meso-2,6-diaminoheptanedioate + D-Alanine | cytosol | - | EIY88958_1 | -
UDP-N-acetylmuramate:L-alanyl-gamma-D-glutamyl-meso-diaminopimelate ligase | L-alanine-D-glutamate-meso-2,6-diaminoheptanedioate + ATP + UDP-N-acetylmuramate => ADP + H+ + Phosphate + UDP-N-acetylmuramoyl-L-alanyl-D-gamma-glutamyl-meso-2,6-diaminopimelate | cytosol | - | - | -
N-Acetyl-D-glucosamine(anhydrous)N-Acetylmuramyl beta -1,4-N-acetylglucosaminidase | N-Acetyl-D-glucosamine(anhydrous)N-Acetylmuramic acid + H2O => N-Acetyl-D-glucosamine + 1,6-anhydrous-N-Acetylmuramate | cytosol | - | - | -
N-acetylglucosamine kinase | N-Acetyl-D-glucosamine + ATP => N-Acetyl-D-glucosamine 6-phosphate + ADP + H+ | cytosol | 2.7.1.59 | - | -
1,6-anhydrous-N-Acetylmuramate kinase | 1,6-anhydrous-N-Acetylmuramate + ATP + H2O => N-acetylmuramate 6-phosphate + ADP + H+ | cytosol | - | - | -
N-Acetyl-D-glucosamine(anhydrous)N-Acetylmuramyl-tetrapeptide L,D-carboxypeptidase | N-Acetyl-D-glucosamine(anhydrous)N-Acetylmuramyl-tetrapeptide + H2O => D-Alanine + N-Acetyl-D-glucosamine(anhydrous)N-Acetylmuramyl-tripeptide | cytosol | - | EIY88958_1 | -
N-Acetyl-D-glucosamine(anhydrous)N-Acetylmuramyl-tripeptide amidase | N-Acetyl-D-glucosamine(anhydrous)N-Acetylmuramyl-tripeptide + H2O => L-alanine-D-glutamate-meso-2,6-diaminoheptanedioate + N-Acetyl-D-glucosamine(anhydrous)N-Acetylmuramic acid | cytosol | - | EIY91366_1 | -
N-Acetyl-D-glucosamine(anhydrous)N-Acetylmuramyl-tetrapeptide beta -1,4-N-acetylglucosaminidase | N-Acetyl-D-glucosamine(anhydrous)N-Acetylmuramyl-tetrapeptide + H2O => N-Acetyl-D-glucosamine + 1,6-anhydrous-N-Acetylmuramyl-tetrapeptide | cytosol | - | - | -
Anhydrous-N-Acetylmuramyl-tetrapeptide amidase | 1,6-anhydrous-N-Acetylmuramyl-tetrapeptide + H2O => L-alanine-D-glutamate-meso-2,6-diaminoheptanedioate-D-alanine + 1,6-anhydrous-N-Acetylmuramate | cytosol | - | EIY91366_1 | -
Anhydrous-N-Acetylmuramyl-tetrapeptide L,D-carboxypeptidase | 1,6-anhydrous-N-Acetylmuramyl-tetrapeptide + H2O => D-Alanine + 1,6-anhydrous-N-Acetylmuramyl-tripeptide | cytosol | - | EIY88958_1 | -
Anhydrous-N-Acetylmuramyl-tripeptide amidase | 1,6-anhydrous-N-Acetylmuramyl-tripeptide + H2O => L-alanine-D-glutamate-meso-2,6-diaminoheptanedioate + 1,6-anhydrous-N-Acetylmuramate | cytosol | - | EIY91366_1 | -
Murein D,D-endopeptidase (murein4px4p) (periplasm) | H2O + Two disacharide linked murein units, tetrapeptide corsslinked tetrapeptide (A2pm->D-ala) (middle of chain) => Two linked disacharide tetrapeptide murein units (uncrosslinked, middle of chain) | periplasm | - | EIY92788_1 | -
Murein lytic transglycosylase (murein4p4p) (periplasm) | Two linked disacharide tetrapeptide murein units (uncrosslinked, middle of chain) => 2 N-Acetyl-D-glucosamine(anhydrous)N-Acetylmuramyl-tetrapeptide | periplasm | - | EIY92127_1 or EIY94289_1 | -
Murein L,D-endopeptidase (murein3px3p) (periplasm) | H2O + Two disacharide linked murein units, tripeptide crosslinked tripeptide (A2pm->A2pm) (middle of chain) => Two linked disacharide tripeptide murein units (uncrosslinked, middle of chain) | periplasm | - | EIY88587_1 or EIY90365_1 or EIY91260_1 or EIY91881_1 or EIY93839_1 or EIY98248_1 | -
Murein lytic transglycosylase (murein3p3p) (periplasm) | Two linked disacharide tripeptide murein units (uncrosslinked, middle of chain) => 2 N-Acetyl-D-glucosamine(anhydrous)N-Acetylmuramyl-tripeptide | periplasm | - | EIY92127_1 or EIY94289_1 | -
N-Acetyl-D-glucosamine(anhydrous)N-Acetylmuramyl-tripeptide amidase (periplasm) | N-Acetyl-D-glucosamine(anhydrous)N-Acetylmuramyl-tripeptide + H2O => L-alanine-D-glutamate-meso-2,6-diaminoheptanedioate + N-Acetyl-D-glucosamine(anhydrous)N-Acetylmuramic acid | periplasm | - | EIY91366_1 | -
Tripeptide (LalaDgluMdap) transport via ABC system (periplasm) | ATP [cytosol] + H2O [cytosol] + L-alanine-D-glutamate-meso-2,6-diaminoheptanedioate [periplasm] => L-alanine-D-glutamate-meso-2,6-diaminoheptanedioate [cytosol] + ADP [cytosol] + H+ [cytosol] + Phosphate [cytosol] | several | - | - | -
GlcNAc-anhMurNAc transport in via proton symport (periplasm) | N-Acetyl-D-glucosamine(anhydrous)N-Acetylmuramic acid [periplasm] + H+ [periplasm] => N-Acetyl-D-glucosamine(anhydrous)N-Acetylmuramic acid [cytosol] + H+ [cytosol] | several | - | EIY93648_1 | -
GlcNAc-anhMurNAc tripeptide transport in via proton symport (periplasm) | N-Acetyl-D-glucosamine(anhydrous)N-Acetylmuramyl-tripeptide [periplasm] + H+ [periplasm] => N-Acetyl-D-glucosamine(anhydrous)N-Acetylmuramyl-tripeptide [cytosol] + H+ [cytosol] | several | - | EIY93648_1 | -
Murein L,D-endopeptidase (murein5px3p) (periplasm) | H2O + Two disacharide linked murein units, pentapeptide corsslinked tripeptide (A2pm->A2pm) (middle of chain) => Two linked disacharide pentapeptide and tripeptide murein units (uncrosslinked, middle of chain) | periplasm | - | EIY88587_1 or EIY90365_1 or EIY91260_1 or EIY91881_1 or EIY93839_1 or EIY98248_1 | -
Murein lytic transglycosylase (murein4p3p) (periplasm) | Two linked disacharide tetrapeptide and tripeptide murein units (uncrosslinked, middle of chain) => N-Acetyl-D-glucosamine(anhydrous)N-Acetylmuramyl-tripeptide + N-Acetyl-D-glucosamine(anhydrous)N-Acetylmuramyl-tetrapeptide | periplasm | - | EIY92127_1 or EIY94289_1 | -

Genes: EIY88958_1, EIY91366_1, EIY93648_1, EIY92500_1, EIY92414_1, EIY92082_1, EIY94274_1, EIY92788_1, EIY88587_1, EIY90365_1, EIY91260_1, EIY91881_1, EIY93839_1, EIY98248_1, EIY92127_1, EIY94289_1